Miscellaneous in Klebsiella pneumoniae 540 1460
Subsystem of AGORA2 Klebsiella pneumoniae 540 1460, a genome-scale metabolic model of Klebsiella pneumoniae 540 1460, version 2.01. It holds 18 reactions and 44 genes.
Reactions are grouped by the subsystem they have in other AGORA2 strains.

1. ADP:alpha-D-aldose-1-phosphate adenylyltransferase
   ADP + beta-L-Aldose 1-phosphate <-> ADP-aldose + phosphate  (cytoplasm)
   Genes: WP_002915159.1

2. Amide hydrolase
   Amide + H2O <-> R total + Ammonium  (cytoplasm)
   Genes: WP_002883011.1 or J053_RS11810 or J053_RS16070

3. cyclic 2,3-diphosphoglycerate synthase
   2,3-bisphosphonato-D-glycerate(5-) + ATP + H+ <-> ADP + Cyclic 2,3-bisphospho-D-glycerate + phosphate  (cytoplasm)
   Genes: J053_RS07805 or WP_002915113.1

4. D-Glyceraldehyde 3-phosphate phosphatase
   L-arginine + Glyceraldehyde 3-phosphate <-> H+ + L-N2-(2-Carboxyethyl)arginine + phosphate  (cytoplasm)
   Genes: J053_RS17725 or WP_002918382.1

5. Carboxylic Acid Dissociation, EC 4.2.1.1
   CO2 + H2O <-> H+ + Bicarbonate  (cytoplasm)
   Genes: WP_002907811.1 or J053_RS16570 or J053_RS12300 or WP_004152196.1 or J053_RS08050 or WP_002888821.1 or WP_004152949.1

6. Peptidylproline Cis-Trans-Isomerase, EC 5.2.1.8
   Peptidylproline-(Omega=0) <-> Peptidylproline-(Omega=180)  (cytoplasm)
   Genes: WP_002920140.1 or WP_002891856.1

7. Aminoacyl-tRNA Aminoacylhydrolase, EC 3.1.1.29
   N-Substituted-Aminoacyl-tRNA + H2O -> N-Substituted-Amino-Acid + tRNA  (cytoplasm)
   Genes: J053_RS21350

8. Peptide-L-Aspartate, 2-Oxoglutarate:Oxygen Oxidoreductase (3-Hydroxylating), EC 1.14.11.16
   Peptide-L-Aspartate + 2-Oxoglutarate + O2 -> Peptide-3-Hydroxy-L-Aspartate + CO2 + Succinate  (cytoplasm)
   Genes: WP_004188912.1

9. GTP:5-Hydroxy-L-Lysine O-Phosphotransferase, EC 2.7.1.81
   GTP + erythro-5-hydroxy-L-lysinium(1+) <-> 5-phosphonooxy-L-lysine + GDP  (cytoplasm)
   Genes: WP_002913833.1

10. 2-Oxo-acid carboxy-lyase
   2-Oxocarboxylate + H+ <-> Aldehyde + CO2  (cytoplasm)
   Genes: J053_RS18925

11. primary_alcohol:NAD+ oxidoreductase
   Primary alcohol + NAD+ <-> Aldehyde + H+ + NADH  (cytoplasm)
   Genes: WP_002901258.1 or J053_RS21940 or WP_002886990.1 or WP_002901714.1 or WP_004151585.1 or J053_RS21550 or J053_RS23755 or J053_RS07425 or J053_RS16580 or WP_002904422.1 or J053_RS10745 or WP_004151427.1 or WP_020314595.1 or J053_RS0127910 or WP_004151164.1

12. alcohol:NAD+ oxidoreductase
   2-Hydroxymethylnaphthalene + NAD+ <-> 2-Naphthaldehyde + H+ + NADH  (cytoplasm)
   Genes: WP_002901714.1 or WP_002886990.1 or J053_RS23755 or J053_RS21550 or WP_004151585.1 or WP_002901258.1 or J053_RS21940 or WP_020314595.1 or WP_004151427.1 or WP_004151164.1 or J053_RS0127910 or WP_002904422.1 or J053_RS16580 or J053_RS07425 or J053_RS10745

13. alcohol:NAD+ oxidoreductase
   1-Hydroxymethylnaphthalene + NAD+ <-> 1-Naphthaldehyde + H+ + NADH  (cytoplasm)
   Genes: J053_RS21550 or WP_004151585.1 or J053_RS23755 or WP_002886990.1 or WP_002901714.1 or J053_RS21940 or WP_002901258.1 or J053_RS0127910 or WP_004151164.1 or WP_004151427.1 or WP_020314595.1 or J053_RS10745 or J053_RS07425 or J053_RS16580 or WP_002904422.1

14. Orthophosphoric-monoester phosphohydrolase (alkaline optimum)
   H2O + Phosphate monoester <-> H+ + alcohol + phosphate  (cytoplasm)
   Genes: WP_002895889.1 or WP_004151530.1

15. NAD+:peptide-diphthamide N-(ADP-D-ribosyl)transferase
   NAD+ + Peptide diphthamide <-> H+ + Nicotinamide + Peptide N-(ADP-D-ribosyl)diphthamide  (cytoplasm)
   Genes: WP_002887787.1 or J053_RS22965

16. [Acetyl-CoA carboxylase] phosphate phosphohydrolase
   [Acetyl-CoA carboxylase] phosphate + H2O <-> [Acetyl-CoA carboxylase] + H+ + phosphate  (cytoplasm)
   Genes: WP_004152837.1

17. Peroxidase (Multiple Substrates), EC 1.11.1.21, 1.11.1.6, 1.11.1.7
   Hydrogen peroxide + methanol -> formaldehyde + 2 H2O  (cytoplasm)
   Genes: J053_RS09415 or J053_RS22800 or J053_RS09415 or WP_002898921.1

18. Secondary_alcohol:NAD+ oxidoreductase
   Secondary alcohol + NAD+ <-> H+ + Ketone + NADH  (cytoplasm)
   Genes: WP_002886990.1 or WP_002901714.1 or WP_004151585.1 or J053_RS21550 or J053_RS23755 or WP_002901258.1 or J053_RS21940 or WP_004151427.1 or WP_020314595.1 or J053_RS0127910 or WP_004151164.1 or J053_RS07425 or J053_RS16580 or WP_002904422.1 or J053_RS10745

Genes: WP_002915159.1, WP_002883011.1, J053_RS11810, J053_RS16070, J053_RS07805, WP_002915113.1, J053_RS17725, WP_002918382.1, WP_002907811.1, J053_RS16570, J053_RS12300, WP_004152196.1, J053_RS08050, WP_002888821.1, WP_004152949.1, WP_002920140.1, WP_002891856.1, J053_RS21350, WP_004188912.1, WP_002913833.1, J053_RS18925, WP_002901714.1, WP_002886990.1, J053_RS23755, J053_RS21550, WP_004151585.1, WP_002901258.1, J053_RS21940, WP_020314595.1, WP_004151427.1, WP_004151164.1, J053_RS0127910, WP_002904422.1, J053_RS16580, J053_RS07425, J053_RS10745, WP_002895889.1, WP_004151530.1, WP_002887787.1, J053_RS22965, WP_004152837.1, J053_RS09415, J053_RS22800, WP_002898921.1